EMBL GEMs Ruminococcus albus 7 DSM 20455: Cell Envelope Biosynthesis
Organism: Ruminococcus albus 7 DSM 20455
116 reactions and 43 genes.
The model file names no subsystems; reactions are grouped by the subsystem or pathway that their identifiers have in BiGG, VMH, KEGG or MetaCyc, so a group may be only a fragment of its pathway.

1. 3-oxoacyl-[acyl-carrier-protein] reductase (n-C4:0) (3OAR40), EC 1.1.1.100
   Acetoacetyl-ACP + H+ + NADPH <=> (3R)-3-Hydroxyacyl-[acyl-carrier protein] + NADP+  (cytosol)
   Genes: WP_013483697.1 or WP_013499184.1 or WP_013499715.1 or WP_028504408.1

2. 3-hydroxyacyl-[acyl-carrier-protein] dehydratase (n-C4:0) (3HAD40), EC 4.2.1.58
   (3R)-3-Hydroxyacyl-[acyl-carrier protein] => But-2-enoyl-[acyl-carrier protein] + H2O  (cytosol)
   Genes: WP_002847779.1

3. Enoyl-[acyl-carrier-protein] reductase (NADH) (n-C4:0) (EAR40x), EC 2.3.1.-
   But-2-enoyl-[acyl-carrier protein] + H+ + NADH => Butyryl-ACP (n-C4:0ACP) + NAD+  (cytosol)
   Genes: WP_013499713.1

4. 3-oxoacyl-[acyl-carrier-protein] synthase (n-C6:0) (3OAS60), EC 2.3.1.86
   Butyryl-ACP (n-C4:0ACP) + H+ + Malonyl-[acyl-carrier protein] => 3-Oxohexanoyl-[acyl-carrier protein] + Acyl carrier protein + CO2  (cytosol)
   Genes: WP_013499710.1 or WP_013499716.1

5. 3-oxoacyl-[acyl-carrier-protein] reductase (n-C6:0) (3OAR60), EC 2.3.1.86
   3-Oxohexanoyl-[acyl-carrier protein] + H+ + NADPH <=> (R)-3-Hydroxyhexanoyl-[acyl-carrier protein] + NADP+  (cytosol)
   Genes: WP_013483697.1 or WP_013499184.1 or WP_013499715.1 or WP_028504408.1

6. 3-hydroxyacyl-[acyl-carrier-protein] dehydratase (n-C6:0) (3HAD60), EC 4.2.1.59
   (R)-3-Hydroxyhexanoyl-[acyl-carrier protein] => H2O + Trans-Hex-2-enoyl-[acyl-carrier protein]  (cytosol)
   Genes: WP_002847779.1

7. Enoyl-[acyl-carrier-protein] reductase (NADH) (n-C6:0) (EAR60x), EC 2.3.1.-
   H+ + NADH + Trans-Hex-2-enoyl-[acyl-carrier protein] => Hexanoyl-ACP (n-C6:0ACP) + NAD+  (cytosol)
   Genes: WP_013499713.1

8. 3-oxoacyl-[acyl-carrier-protein] synthase (n-C8:0) (3OAS80), EC 2.3.1.86
   H+ + Hexanoyl-ACP (n-C6:0ACP) + Malonyl-[acyl-carrier protein] => 3-Oxooctanoyl-[acyl-carrier protein] + Acyl carrier protein + CO2  (cytosol)
   Genes: WP_013499710.1 or WP_013499716.1

9. 3-oxoacyl-[acyl-carrier-protein] reductase (n-C8:0) (3OAR80), EC 2.3.1.86
   3-Oxooctanoyl-[acyl-carrier protein] + H+ + NADPH <=> (R)-3-Hydroxyoctanoyl-[acyl-carrier protein] + NADP+  (cytosol)
   Genes: WP_013483697.1 or WP_013499184.1 or WP_013499715.1 or WP_028504408.1

10. 3-hydroxyacyl-[acyl-carrier-protein] dehydratase (n-C8:0) (3HAD80), EC 4.2.1.59
   (R)-3-Hydroxyoctanoyl-[acyl-carrier protein] => H2O + Trans-Oct-2-enoyl-[acyl-carrier protein]  (cytosol)
   Genes: WP_002847779.1

11. Enoyl-[acyl-carrier-protein] reductase (NADH) (n-C8:0) (EAR80x), EC 2.3.1.-
   H+ + NADH + Trans-Oct-2-enoyl-[acyl-carrier protein] => NAD+ + Octanoyl-ACP (n-C8:0ACP)  (cytosol)
   Genes: WP_013499713.1

12. 3-oxoacyl-[acyl-carrier-protein] synthase (n-C10:0) (3OAS100), EC 2.3.1.86
   H+ + Malonyl-[acyl-carrier protein] + Octanoyl-ACP (n-C8:0ACP) => 3-Oxodecanoyl-[acyl-carrier protein] + Acyl carrier protein + CO2  (cytosol)
   Genes: WP_013499710.1 or WP_013499716.1

13. 3-oxoacyl-[acyl-carrier-protein] reductase (n-C10:0) (3OAR100), EC 2.3.1.86
   3-Oxodecanoyl-[acyl-carrier protein] + H+ + NADPH <=> (R)-3-Hydroxydecanoyl-[acyl-carrier protein] + NADP+  (cytosol)
   Genes: WP_013483697.1 or WP_013499184.1 or WP_013499715.1 or WP_028504408.1

14. 3-hydroxyacyl-[acyl-carrier-protein] dehydratase (n-C10:0) (3HAD100), EC 4.2.1.59
   (R)-3-Hydroxydecanoyl-[acyl-carrier protein] => H2O + Trans-Dec-2-enoyl-[acyl-carrier protein]  (cytosol)
   Genes: WP_002847779.1

15. Enoyl-[acyl-carrier-protein] reductase (NADH) (n-C10:0) (EAR100x), EC 2.3.1.-
   H+ + NADH + Trans-Dec-2-enoyl-[acyl-carrier protein] => Decanoyl-ACP (n-C10:0ACP) + NAD+  (cytosol)
   Genes: WP_013499713.1

16. 3-oxoacyl-[acyl-carrier-protein] synthase (n-C12:0) (3OAS120), EC 2.3.1.86
   Decanoyl-ACP (n-C10:0ACP) + H+ + Malonyl-[acyl-carrier protein] => 3-Oxododecanoyl-[acyl-carrier protein] + Acyl carrier protein + CO2  (cytosol)
   Genes: WP_013499710.1 or WP_013499716.1

17. 3-oxoacyl-[acyl-carrier-protein] reductase (n-C12:0) (3OAR120), EC 2.3.1.86
   3-Oxododecanoyl-[acyl-carrier protein] + H+ + NADPH <=> (R)-3-Hydroxydodecanoyl-[acyl-carrier protein] + NADP+  (cytosol)
   Genes: WP_013483697.1 or WP_013499184.1 or WP_013499715.1 or WP_028504408.1

18. 3-hydroxyacyl-[acyl-carrier-protein] dehydratase (n-C12:0) (3HAD120), EC 4.2.1.59
   (R)-3-Hydroxydodecanoyl-[acyl-carrier protein] => H2O + Trans-Dodec-2-enoyl-[acyl-carrier protein]  (cytosol)
   Genes: WP_002847779.1

19. Enoyl-[acyl-carrier-protein] reductase (NADH) (n-C12:0) (EAR120x), EC 2.3.1.-
   H+ + NADH + Trans-Dodec-2-enoyl-[acyl-carrier protein] => Dodecanoyl-ACP (n-C12:0ACP) + NAD+  (cytosol)
   Genes: WP_013499713.1

20. 3-oxoacyl-[acyl-carrier-protein] synthase (n-C14:0) (3OAS140), EC 2.3.1.86
   Dodecanoyl-ACP (n-C12:0ACP) + H+ + Malonyl-[acyl-carrier protein] => 3-Oxotetradecanoyl-[acyl-carrier protein] + Acyl carrier protein + CO2  (cytosol)
   Genes: WP_013499710.1 or WP_013499716.1

21. 3-oxoacyl-[acyl-carrier-protein] reductase (n-C14:0) (3OAR140), EC 2.3.1.86
   3-Oxotetradecanoyl-[acyl-carrier protein] + H+ + NADPH <=> (R)-3-Hydroxytetradecanoyl-[acyl-carrier protein] + NADP+  (cytosol)
   Genes: WP_013483697.1 or WP_013499184.1 or WP_013499715.1 or WP_028504408.1

22. 3-hydroxyacyl-[acyl-carrier-protein] dehydratase (n-C14:0) (3HAD140), EC 4.2.1.59
   (R)-3-Hydroxytetradecanoyl-[acyl-carrier protein] => H2O + Trans-Tetradec-2-enoyl-[acyl-carrier protein]  (cytosol)
   Genes: WP_002847779.1

23. Enoyl-[acyl-carrier-protein] reductase (NADH) (n-C14:0) (EAR140x), EC 2.3.1.-
   H+ + NADH + Trans-Tetradec-2-enoyl-[acyl-carrier protein] => Myristoyl-ACP (n-C14:0ACP) + NAD+  (cytosol)
   Genes: WP_013499713.1

24. 3-oxoacyl-[acyl-carrier-protein] synthase (n-C16:0) (3OAS160), EC 2.3.1.86
   H+ + Malonyl-[acyl-carrier protein] + Myristoyl-ACP (n-C14:0ACP) => 3-Oxohexadecanoyl-[acyl-carrier protein] + Acyl carrier protein + CO2  (cytosol)
   Genes: WP_013499710.1 or WP_013499716.1

25. 3-oxoacyl-[acyl-carrier-protein] reductase (n-C16:0) (3OAR160), EC 2.3.1.86
   3-Oxohexadecanoyl-[acyl-carrier protein] + H+ + NADPH <=> R-3-hydroxypalmitoyl-[acyl-carrier protein] + NADP+  (cytosol)
   Genes: WP_013483697.1 or WP_013499184.1 or WP_013499715.1 or WP_028504408.1

26. 3-hydroxyacyl-[acyl-carrier-protein] dehydratase (n-C16:0) (3HAD160), EC 4.2.1.59
   R-3-hydroxypalmitoyl-[acyl-carrier protein] => H2O + Trans-Hexadec-2-enoyl-[acyl-carrier protein]  (cytosol)
   Genes: WP_002847779.1

27. Enoyl-[acyl-carrier-protein] reductase (NADH) (n-C16:0) (EAR160x), EC 1.3.1.9
   H+ + NADH + Trans-Hexadec-2-enoyl-[acyl-carrier protein] => NAD+ + Palmitoyl-ACP (n-C16:0ACP)  (cytosol)
   Genes: WP_013499713.1

28. 3-oxoacyl-[acyl-carrier-protein] synthase (n-C18:0) (3OAS180), EC 2.3.1.41
   H+ + Malonyl-[acyl-carrier protein] + Palmitoyl-ACP (n-C16:0ACP) => 3-Oxooctadecanoyl-[acyl-carrier protein] + Acyl carrier protein + CO2  (cytosol)
   Genes: WP_013499710.1 or WP_013499716.1

29. 3-oxoacyl-[acyl-carrier-protein] reductase (n-C18:0) (3OAR180), EC 1.1.1.100
   3-Oxooctadecanoyl-[acyl-carrier protein] + H+ + NADPH <=> (R)-3-Hydroxyoctadecanoyl-[acyl-carrier protein] + NADP+  (cytosol)
   Genes: WP_013483697.1 or WP_013499184.1 or WP_013499715.1 or WP_028504408.1

30. 3-hydroxyacyl-[acyl-carrier-protein] dehydratase (n-C18:0) (3HAD180), EC 4.2.1.61
   (R)-3-Hydroxyoctadecanoyl-[acyl-carrier protein] => H2O + Trans-octadec-2-enoyl-[acyl-carrier protein]  (cytosol)
   Genes: WP_002847779.1

31. Enoyl-[acyl-carrier-protein] reductase (NADH) (n-C18:0) (EAR180x), EC 1.3.1.9
   H+ + NADH + Trans-octadec-2-enoyl-[acyl-carrier protein] => NAD+ + Octadecanoyl-ACP (n-C18:0ACP)  (cytosol)
   Genes: WP_013499713.1

32. Acyl-[acyl-carrier-protein] synthetase (n-C14:0) (AACPS1), EC 6.2.1.20
   Acyl carrier protein + ATP + Tetradecanoate (n-C14:0) => AMP + Myristoyl-ACP (n-C14:0ACP) + Diphosphate  (cytosol)

33. Acyl-[acyl-carrier-protein] synthetase  (n-C14:1) (AACPS2), EC 6.2.1.20
   Acyl carrier protein + ATP + Tetradecenoate (n-C14:1) => AMP + Diphosphate + Cis-tetradec-7-enoyl-[acyl-carrier protein] (n-C14:1)  (cytosol)

34. 3-oxoacyl-[acyl-carrier-protein] synthase (n-C16:1) (3OAS161), EC 2.3.1.41
   H+ + Malonyl-[acyl-carrier protein] + Cis-tetradec-7-enoyl-[acyl-carrier protein] (n-C14:1) => 3-oxo-cis-palm-9-eoyl-[acyl-carrier protein] + Acyl carrier protein + CO2  (cytosol)
   Genes: WP_013499710.1 or WP_013499716.1

35. 3-oxoacyl-[acyl-carrier-protein] reductase (n-C16:1) (3OAR161), EC 1.1.1.100
   3-oxo-cis-palm-9-eoyl-[acyl-carrier protein] + H+ + NADPH => (R)-3-hydroxy-cis-palm-9-eoyl-[acyl-carrier protein] + NADP+  (cytosol)
   Genes: WP_013483697.1 or WP_013499184.1 or WP_013499715.1 or WP_028504408.1

36. 3-hydroxyacyl-[acyl-carrier-protein] dehydratase (n-C16:1) (3HAD161), EC 4.2.1.61
   (R)-3-hydroxy-cis-palm-9-eoyl-[acyl-carrier protein] => H2O + Trans-3-cis-9-palmitoleoyl-[acyl-carrier protein]  (cytosol)
   Genes: WP_002847779.1

37. Enoyl-[acyl-carrier-protein] reductase (NADH) (n-C16:1) (EAR161x), EC 1.3.1.9
   H+ + NADH + Trans-3-cis-9-palmitoleoyl-[acyl-carrier protein] => Cis-hexadec-9-enoyl-[acyl-carrier protein] (n-C16:1) + NAD+  (cytosol)
   Genes: WP_013499713.1

38. 3-oxoacyl-[acyl-carrier-protein] synthase (n-C18:1) (3OAS181), EC 2.3.1.179
   H+ + Cis-hexadec-9-enoyl-[acyl-carrier protein] (n-C16:1) + Malonyl-[acyl-carrier protein] => 3-oxo-cis-vacc-11-enoyl-[acyl-carrier protein] + Acyl carrier protein + CO2  (cytosol)
   Genes: WP_013499710.1 or WP_013499716.1

39. 3-oxoacyl-[acyl-carrier-protein] reductase (n-C18:1) (3OAR181), EC 1.1.1.100
   3-oxo-cis-vacc-11-enoyl-[acyl-carrier protein] + H+ + NADPH => (R)-3-hydroxy-cis-vacc-11-enoyl-[acyl-carrier protein] + NADP+  (cytosol)
   Genes: WP_013483697.1 or WP_013499184.1 or WP_013499715.1 or WP_028504408.1

40. 3-hydroxyacyl-[acyl-carrier-protein] dehydratase (n-C18:1) (3HAD181), EC 4.2.1.61
   (R)-3-hydroxy-cis-vacc-11-enoyl-[acyl-carrier protein] => H2O + Trans-3-cis-11-vacceoyl-[acyl-carrier protein]  (cytosol)
   Genes: WP_002847779.1

41. Enoyl-[acyl-carrier-protein] reductase (NADH) (n-C18:1) (EAR181x), EC 1.3.1.9
   H+ + NADH + Trans-3-cis-11-vacceoyl-[acyl-carrier protein] => NAD+ + Cis-octadec-11-enoyl-[acyl-carrier protein] (n-C18:1)  (cytosol)
   Genes: WP_013499713.1

42. Acyl-[acyl-carrier-protein] synthetase  (n-C16:0) (AACPS3), EC 6.2.1.20
   Acyl carrier protein + ATP + Hexadecanoate (n-C16:0) => AMP + Palmitoyl-ACP (n-C16:0ACP) + Diphosphate  (cytosol)

43. Acyl-[acyl-carrier-protein] synthetase  (n-C16:1) (AACPS4)
   Acyl carrier protein + ATP + Hexadecenoate (n-C16:1) => AMP + Cis-hexadec-9-enoyl-[acyl-carrier protein] (n-C16:1) + Diphosphate  (cytosol)

44. Acyl-[acyl-carrier-protein] synthetase  (n-C18:1) (AACPS5)
   Acyl carrier protein + ATP + Octadecenoate (n-C18:1) => AMP + Cis-octadec-11-enoyl-[acyl-carrier protein] (n-C18:1) + Diphosphate  (cytosol)

45. Acyl-[acyl-carrier-protein] synthetase  (n-C12:0) (AACPS7), EC 6.2.1.
   Acyl carrier protein + ATP + Dodecanoate (n-C12:0) => AMP + Dodecanoyl-ACP (n-C12:0ACP) + Diphosphate  (cytosol)

46. Acyl-[acyl-carrier-protein] synthetase  (n-C10:0) (AACPS8), EC 6.2.1.20
   Acyl carrier protein + ATP + Decanoate (n-C10:0) => AMP + Decanoyl-ACP (n-C10:0ACP) + Diphosphate  (cytosol)

47. Trans-2-decenoyl-ACP isomerase (T2DECAI)
   Trans-Dec-2-enoyl-[acyl-carrier protein] <=> Cis-dec-3-enoyl-[acyl-carrier protein] (n-C10:1)  (cytosol)

48. 3-oxoacyl-[acyl-carrier-protein] synthase (n-C12:1) (3OAS121), EC 2.3.1.41
   Cis-dec-3-enoyl-[acyl-carrier protein] (n-C10:1) + H+ + Malonyl-[acyl-carrier protein] => 3-oxo-cis-dodec-5-enoyl-[acyl-carrier protein] + Acyl carrier protein + CO2  (cytosol)
   Genes: WP_013499710.1 or WP_013499716.1

49. 3-oxoacyl-[acyl-carrier-protein] reductase (n-C12:1) (3OAR121), EC 1.1.1.100
   3-oxo-cis-dodec-5-enoyl-[acyl-carrier protein] + H+ + NADPH => (R)-3-hydroxy-cis-dodec-5-enoyl-[acyl-carrier protein] + NADP+  (cytosol)
   Genes: WP_013483697.1 or WP_013499184.1 or WP_013499715.1 or WP_028504408.1

50. 3-hydroxyacyl-[acyl-carrier-protein] dehydratase (n-C12:1) (3HAD121), EC 4.2.1.61
   (R)-3-hydroxy-cis-dodec-5-enoyl-[acyl-carrier protein] => H2O + Trans-3-cis-5-dodecenoyl-[acyl-carrier protein]  (cytosol)
   Genes: WP_002847779.1

51. Enoyl-[acyl-carrier-protein] reductase (NADH) (n-C12:1) (EAR121x), EC 1.3.1.9
   H+ + NADH + Trans-3-cis-5-dodecenoyl-[acyl-carrier protein] => Cis-dodec-5-enoyl-[acyl-carrier protein] (n-C12:1) + NAD+  (cytosol)
   Genes: WP_013499713.1

52. 3-oxoacyl-[acyl-carrier-protein] synthase (n-C14:1) (3OAS141), EC 2.3.1.41
   Cis-dodec-5-enoyl-[acyl-carrier protein] (n-C12:1) + H+ + Malonyl-[acyl-carrier protein] => 3-oxo-cis-myristol-7-eoyl-[acyl-carrier protein] + Acyl carrier protein + CO2  (cytosol)
   Genes: WP_013499710.1 or WP_013499716.1

53. 3-oxoacyl-[acyl-carrier-protein] reductase (n-C14:1) (3OAR141), EC 1.1.1.100
   3-oxo-cis-myristol-7-eoyl-[acyl-carrier protein] + H+ + NADPH => (R)-3-hydroxy-cis-myristol-7-eoyl-[acyl-carrier protein] + NADP+  (cytosol)
   Genes: WP_013483697.1 or WP_013499184.1 or WP_013499715.1 or WP_028504408.1

54. 3-hydroxyacyl-[acyl-carrier-protein] dehydratase (n-C14:1) (3HAD141), EC 4.2.1.61
   (R)-3-hydroxy-cis-myristol-7-eoyl-[acyl-carrier protein] => H2O + Trans-3-cis-7-myristoleoyl-[acyl-carrier protein]  (cytosol)
   Genes: WP_002847779.1

55. Enoyl-[acyl-carrier-protein] reductase (NADH) (n-C14:1) (EAR141x), EC 1.3.1.9
   H+ + NADH + Trans-3-cis-7-myristoleoyl-[acyl-carrier protein] => NAD+ + Cis-tetradec-7-enoyl-[acyl-carrier protein] (n-C14:1)  (cytosol)
   Genes: WP_013499713.1

56. D-alanine-D-alanine ligase (reversible) (ALAALAr), EC 6.3.2.4
   2 D-Alanine + ATP <=> ADP + D-Alanyl-D-alanine + H+ + Phosphate  (cytosol)
   Genes: WP_013499026.1

57. UDP-N-acetylmuramoyl-L-alanyl-D-glutamyl-meso-2,6-diaminopimeloyl-D-alanyl-D-alanine synthetase (UGMDDS), EC 6.3.2.10
   D-Alanyl-D-alanine + ATP + UDP-N-acetylmuramoyl-L-alanyl-D-gamma-glutamyl-meso-2,6-diaminopimelate => ADP + H+ + Phosphate + UDP-N-acetylmuramoyl-L-alanyl-D-glutamyl-meso-2,6-diaminopimeloyl-D-alanyl-D-alanine  (cytosol)
   Genes: WP_013499623.1

58. Phospho-N-acetylmuramoyl-pentapeptide-transferase (meso-2,6-diaminopimelate) (PAPPT3), EC 2.7.8.13
   Undecaprenyl phosphate + UDP-N-acetylmuramoyl-L-alanyl-D-glutamyl-meso-2,6-diaminopimeloyl-D-alanyl-D-alanine => Undecaprenyl-diphospho-N-acetylmuramoyl-L-alanyl-D-glutamyl-meso-2,6-diaminopimeloyl-D-alanyl-D-alanine + UMP  (cytosol)
   Genes: WP_013497089.1 or WP_013499624.1

59. UDP-N-acetylglucosamine-N-acetylmuramyl-(pentapeptide)pyrophosphoryl-undecaprenol N-acetylglucosamine transferase (UAGPT3), EC 2.4.1.227
   UDP-N-acetyl-D-glucosamine + Undecaprenyl-diphospho-N-acetylmuramoyl-L-alanyl-D-glutamyl-meso-2,6-diaminopimeloyl-D-alanyl-D-alanine => H+ + Undecaprenyl-diphospho-N-acetylmuramoyl-(N-acetylglucosamine)-L-ala-D-glu-meso-2,6-diaminopimeloyl-D-ala-D-ala + UDP  (cytosol)
   Genes: WP_013499626.1

60. Fatty-acid-CoA thioesterase (octanoate) (FACOAE80)
   H2O + Octanoyl-CoA (n-C8:0CoA) => CoA + H+ + Octanoate (n-C8:0)  (cytosol)

61. Fatty-acid-CoA ligase (decanoate transport via vectoral Co-A coupling) (FACOAL100t2pp)
   ATP [cytosol] + CoA [cytosol] + Decanoate (n-C10:0) [periplasm] + H+ [periplasm] => AMP [cytosol] + Decanoyl-CoA (n-C10:0CoA) [cytosol] + H+ [cytosol] + Diphosphate [cytosol]
   Genes: WP_013499480.1

62. Fatty-acid-CoA thioesterase (decanoate) (FACOAE100), EC 3.1.2.2
   Decanoyl-CoA (n-C10:0CoA) + H2O => CoA + Decanoate (n-C10:0) + H+  (cytosol)

63. Fatty-acid-CoA ligase (dodecanoate transport via vectoral Co-A coupling) (FACOAL120t2pp)
   ATP [cytosol] + CoA [cytosol] + Dodecanoate (n-C12:0) [periplasm] + H+ [periplasm] => AMP [cytosol] + Dodecanoyl-CoA (n-C12:0CoA) [cytosol] + H+ [cytosol] + Diphosphate [cytosol]
   Genes: WP_013499480.1

64. Fatty-acid-CoA thioesterase (dodecanoate) (FACOAE120), EC 3.1.2.2
   Dodecanoyl-CoA (n-C12:0CoA) + H2O => CoA + Dodecanoate (n-C12:0) + H+  (cytosol)

65. Fatty-acid-CoA ligase (tetradecanoate transport via vectoral Co-A coupling) (FACOAL140t2pp)
   ATP [cytosol] + CoA [cytosol] + H+ [periplasm] + Tetradecanoate (n-C14:0) [periplasm] => AMP [cytosol] + H+ [cytosol] + Diphosphate [cytosol] + Tetradecanoyl-CoA (n-C14:0CoA) [cytosol]
   Genes: WP_013499480.1

66. Fatty-acid-CoA thioesterase (tetradecanoate) (FACOAE140), EC 3.1.2.2
   H2O + Tetradecanoyl-CoA (n-C14:0CoA) => CoA + H+ + Tetradecanoate (n-C14:0)  (cytosol)
   Genes: WP_013498708.1

67. Fatty-acid-CoA ligase (tetradecenoate transport via vectoral Co-A coupling) (FACOAL141t2pp)
   ATP [cytosol] + CoA [cytosol] + H+ [periplasm] + Tetradecenoate (n-C14:1) [periplasm] => AMP [cytosol] + H+ [cytosol] + Diphosphate [cytosol] + Tetradecenoyl-CoA (n-C14:1CoA) [cytosol]
   Genes: WP_013499480.1

68. Fatty-acid-CoA thioesterase (tetradecenoate) (FACOAE141)
   H2O + Tetradecenoyl-CoA (n-C14:1CoA) => CoA + H+ + Tetradecenoate (n-C14:1)  (cytosol)

69. Fatty-acid-CoA ligase (hexadecanoate transport via vectoral Co-A coupling) (FACOAL160t2pp)
   ATP [cytosol] + CoA [cytosol] + H+ [periplasm] + Hexadecanoate (n-C16:0) [periplasm] => AMP [cytosol] + H+ [cytosol] + Palmitoyl-CoA (n-C16:0CoA) [cytosol] + Diphosphate [cytosol]
   Genes: WP_013499480.1

70. Fatty-acid-CoA thioesterase (hexadecanoate) (FACOAE160), EC 3.1.2.22
   H2O + Palmitoyl-CoA (n-C16:0CoA) => CoA + H+ + Hexadecanoate (n-C16:0)  (cytosol)
   Genes: WP_013498708.1

71. Fatty-acid-CoA ligase (hexadecenoate transport via vectoral Co-A coupling) (FACOAL161t2pp)
   ATP [cytosol] + CoA [cytosol] + H+ [periplasm] + Hexadecenoate (n-C16:1) [periplasm] => AMP [cytosol] + H+ [cytosol] + Hexadecenoyl-CoA (n-C16:1CoA) [cytosol] + Diphosphate [cytosol]
   Genes: WP_013499480.1

72. Fatty-acid-CoA thioesterase (hexadecenoate) (FACOAE161)
   H2O + Hexadecenoyl-CoA (n-C16:1CoA) => CoA + H+ + Hexadecenoate (n-C16:1)  (cytosol)
   Genes: WP_013498708.1

73. Fatty-acid-CoA ligase (octadecanoate transport via vectoral Co-A coupling) (FACOAL180t2pp)
   ATP [cytosol] + CoA [cytosol] + H+ [periplasm] + Octadecanoate (n-C18:0) [periplasm] => AMP [cytosol] + H+ [cytosol] + Diphosphate [cytosol] + Stearoyl-CoA (n-C18:0CoA) [cytosol]
   Genes: WP_013499480.1

74. Fatty-acid-CoA thioesterase (octadecanoate) (FACOAE180), EC 3.1.2.2
   H2O + Stearoyl-CoA (n-C18:0CoA) => CoA + H+ + Octadecanoate (n-C18:0)  (cytosol)

75. Fatty-acid-CoA ligase (octadecenoate transport via vectoral Co-A coupling) (FACOAL181t2pp)
   ATP [cytosol] + CoA [cytosol] + H+ [periplasm] + Octadecenoate (n-C18:1) [periplasm] => AMP [cytosol] + H+ [cytosol] + Octadecenoyl-CoA (n-C18:1CoA) [cytosol] + Diphosphate [cytosol]
   Genes: WP_013499480.1

76. Fatty-acid-CoA thioesterase (octadecenoate) (FACOAE181)
   H2O + Octadecenoyl-CoA (n-C18:1CoA) => CoA + H+ + Octadecenoate (n-C18:1)  (cytosol)

77. Fatty-acid-CoA ligase (hexanoate transport via vectoral Co-A coupling) (FACOAL60t2pp)
   ATP [cytosol] + CoA [cytosol] + H+ [periplasm] + Hexanoate (n-C6:0) [periplasm] => AMP [cytosol] + H+ [cytosol] + Hexanoyl-CoA (n-C6:0CoA) [cytosol] + Diphosphate [cytosol]
   Genes: WP_013499480.1

78. Fatty-acid-CoA thioesterase (hexanoate) (FACOAE60)
   H2O + Hexanoyl-CoA (n-C6:0CoA) => CoA + H+ + Hexanoate (n-C6:0)  (cytosol)

79. Glucosamine-1-phosphate N-acetyltransferase (G1PACT), EC 2.3.1.157
   Acetyl-CoA + D-Glucosamine 1-phosphate => N-Acetyl-D-glucosamine 1-phosphate + CoA + H+  (cytosol)
   Genes: WP_013483603.1 or WP_013497329.1

80. UDP-N-acetylglucosamine diphosphorylase (UAGDP), EC 2.7.7.23
   N-Acetyl-D-glucosamine 1-phosphate + H+ + UTP => Diphosphate + UDP-N-acetyl-D-glucosamine  (cytosol)
   Genes: WP_013483603.1 or WP_013497329.1

81. UDP-N-acetylglucosamine 1-carboxyvinyltransferase (UAGCVT), EC 2.5.1.7
   Phosphoenolpyruvate + UDP-N-acetyl-D-glucosamine => Phosphate + UDP-N-acetyl-3-O-(1-carboxyvinyl)-D-glucosamine  (cytosol)
   Genes: WP_013499171.1 or WP_013499628.1

82. UDP-N-acetylenolpyruvoylglucosamine reductase (UAPGR), EC 1.3.1.98
   H+ + NADPH + UDP-N-acetyl-3-O-(1-carboxyvinyl)-D-glucosamine => NADP+ + UDP-N-acetylmuramate  (cytosol)
   Genes: WP_013497692.1

83. UDP-N-acetylmuramoyl-L-alanine synthetase (UAMAS), EC 6.3.2.8
   L-Alanine + ATP + UDP-N-acetylmuramate => ADP + H+ + Phosphate + UDP-N-acetylmuramoyl-L-alanine  (cytosol)
   Genes: WP_013497052.1

84. UDP-N-acetylmuramoyl-L-alanyl-D-glutamate synthetase (UAMAGS), EC 6.3.2.9
   ATP + D-Glutamate + UDP-N-acetylmuramoyl-L-alanine => ADP + H+ + Phosphate + UDP-N-acetylmuramoyl-L-alanyl-D-glutamate  (cytosol)
   Genes: WP_013497698.1

85. UDP-N-acetylmuramoyl-L-alanyl-D-glutamyl-meso-2,6-diaminopimelate synthetase (UAAGDS), EC 6.3.2.13
   Meso-2,6-Diaminoheptanedioate + ATP + UDP-N-acetylmuramoyl-L-alanyl-D-glutamate => ADP + H+ + Phosphate + UDP-N-acetylmuramoyl-L-alanyl-D-gamma-glutamyl-meso-2,6-diaminopimelate  (cytosol)
   Genes: WP_013483909.1 or WP_013499622.1

86. Alpha-D-glucose cytidylyltransferase (G1PCTYT), EC 2.7.7.33
   CTP + D-Glucose 1-phosphate + H+ <=> Diphosphate + CDP-glucose  (cytosol)

87. CDP glucose 4 6 dehydratase (CDPGLC46DH), EC 4.2.1.45
   CDP-glucose => H2O + CDP-4-dehydro-6-deoxy-D-glucose  (cytosol)

88. CDP 4 dehydro 6 deoxyglucose reductase (CDP4D6DGLCRx)
   H+ + NADH + CDP-4-dehydro-6-deoxy-D-glucose => H2O + NAD+ + CDP-4-dehydro-3-6-dideoxy-D-glucose  (cytosol)

89. CDP abequose synthase (CDPABEQS)
   H+ + NADH + CDP-4-dehydro-3-6-dideoxy-D-glucose => NAD+ + CDP-abequose  (cytosol)

90. Abequosyl transferase (UDCPAT)
   CDP-abequose + Undecaprenyl diphosphate galactose-rhamnose-mannose => CDP + H+ + Undecaprenyl diphosphate galactose-rhamnose-mannose-abequose  (cytosol)

91. O-antigen Acetyl-Transferase (OACT)
   Acetyl-CoA + Undecaprenyl diphosphate galactose-rhamnose-mannose-abequose => CoA + Undecaprenyl diphosphate galactose-rhamnose-mannose-abequose-acetyl  (cytosol)

92. Glucose-1-phosphate thymidylyltransferase (G1PTT), EC 2.7.7.24
   DTTP + D-Glucose 1-phosphate + H+ => DTDPglucose + Diphosphate  (cytosol)
   Genes: WP_013483817.1 or WP_013497718.1

93. DTDPglucose 4,6-dehydratase (TDPGDH), EC 4.2.1.46
   DTDPglucose => DTDP-4-dehydro-6-deoxy-D-glucose + H2O  (cytosol)
   Genes: WP_013483820.1 or WP_013497156.1 or WP_013497717.1 or WP_080557237.1

94. DTDP-4-dehydrorhamnose 3,5-epimerase (TDPDRE), EC 5.1.3.13
   DTDP-4-dehydro-6-deoxy-D-glucose => DTDP-4-dehydro-6-deoxy-L-mannose  (cytosol)
   Genes: WP_013497155.1

95. DTDP-4-dehydrorhamnose reductase (TDPDRR), EC 1.1.1.133
   DTDP-4-dehydro-6-deoxy-L-mannose + H+ + NADPH => DTDP-L-rhamnose + NADP+  (cytosol)
   Genes: WP_013497158.1

96. Rhamnosyl transferase (UDCPRT)
   DTDP-L-rhamnose + Undecaprenyl diphosphate galactose => DTDP + H+ + Undecaprenyl diphosphate galactose-rhamnose  (cytosol)

97. Mannosyl transferase (UDCPMT)
   GDP-D-mannose + Undecaprenyl diphosphate galactose-rhamnose => GDP + H+ + Undecaprenyl diphosphate galactose-rhamnose-mannose  (cytosol)

98. Glutamine-fructose-6-phosphate transaminase (GF6PTA), EC 2.6.1.16
   D-Fructose 6-phosphate + L-Glutamine => D-Glucosamine 6-phosphate + L-Glutamate  (cytosol)
   Genes: WP_013496898.1 or WP_013497825.1

99. Phosphoglucosamine mutase (PGAMT), EC 5.4.2.10
   D-Glucosamine 1-phosphate <=> D-Glucosamine 6-phosphate  (cytosol)
   Genes: WP_013499161.1

100. Glutamate racemase (GLUR), EC 5.1.1.3
   D-Glutamate <=> L-Glutamate  (cytosol)
   Genes: WP_013499027.1

101. Mannose-1-phosphate guanylyltransferase (GDP) (MAN1PT2), EC 2.7.7.22
   GDP + H+ + D-Mannose 1-phosphate => GDP-D-mannose + Phosphate  (cytosol)
   Genes: WP_013497149.1

102. Murein D,D-carboxypeptidase (murein5p3p) (periplasm) (MDDCP5ex), EC 3.4.16.4
   H2O + Two linked disacharide pentapeptide and tripeptide murein units (uncrosslinked, middle of chain) => D-Alanine + Two linked disacharide tetrapeptide and tripeptide murein units (uncrosslinked, middle of chain)  (extracellular space)
   Genes: WP_013498262.1 or WP_013499379.1

103. Murein polymerizing transglycosylase (MPTGex)
   2 Undecaprenyl-diphospho-N-acetylmuramoyl-(N-acetylglucosamine)-L-ala-D-glu-meso-2,6-diaminopimeloyl-D-ala-D-ala => 2 H+ + Two linked disacharide pentapeptide murein units (uncrosslinked, middle of chain) + 2 Undecaprenyl diphosphate  (extracellular space)
   Genes: WP_013498438.1

104. Murein crosslinking transpeptidase 1A:(A2pm->D-ala) (periplasm) (MCTP1Aex)
   Two linked disacharide pentapeptide murein units (uncrosslinked, middle of chain) => D-Alanine + Two disacharide linked murein units, pentapeptide crosslinked tetrapeptide (A2pm->D-ala) (middle of chain)  (extracellular space)
   Genes: WP_013498438.1

105. Murein D,D-carboxypeptidase (murein5px4p) (periplasm) (MDDCP1ex), EC 3.4.16.4
   H2O + Two disacharide linked murein units, pentapeptide crosslinked tetrapeptide (A2pm->D-ala) (middle of chain) => D-Alanine + Two disacharide linked murein units, tetrapeptide corsslinked tetrapeptide (A2pm->D-ala) (middle of chain)  (extracellular space)
   Genes: WP_013498262.1 or WP_013499379.1

106. Murein crosslinking transpeptidase 1B:(A2pm->A2pm) (periplasm) (MCTP1Bex)
   Two linked disacharide pentapeptide murein units (uncrosslinked, middle of chain) => D-Alanyl-D-alanine + Two disacharide linked murein units, pentapeptide corsslinked tripeptide (A2pm->A2pm) (middle of chain)  (extracellular space)
   Genes: WP_013498438.1

107. Murein D,D-carboxypeptidase (murein5p5p) (periplasm) (MDDCP3ex), EC 3.4.16.4
   H2O + Two linked disacharide pentapeptide murein units (uncrosslinked, middle of chain) => D-Alanine + Two linked disacharide pentapeptide and tetrapeptide murein units (uncrosslinked, middle of chain)  (extracellular space)
   Genes: WP_013498262.1 or WP_013499379.1

108. Murein D,D-carboxypeptidase (murein5p4p) (periplasm) (MDDCP4ex), EC 3.4.16.4
   H2O + Two linked disacharide pentapeptide and tetrapeptide murein units (uncrosslinked, middle of chain) => D-Alanine + Two linked disacharide tetrapeptide murein units (uncrosslinked, middle of chain)  (extracellular space)
   Genes: WP_013498262.1 or WP_013499379.1

109. Murein polymerizing transglycosylase 2 (three linked units) (MPTG2ex)
   Two linked disacharide pentapeptide murein units (uncrosslinked, middle of chain) + Undecaprenyl-diphospho-N-acetylmuramoyl-(N-acetylglucosamine)-L-ala-D-glu-meso-2,6-diaminopimeloyl-D-ala-D-ala => H+ + Three linked disacharide pentapeptide murein units (uncrosslinked, middle of chain) + Undecaprenyl diphosphate  (extracellular space)
   Genes: WP_013498438.1

110. Murein crosslinking transpeptidase 1A:(A2pm->D-ala) (periplasm) (MCTP2Aex)
   Three linked disacharide pentapeptide murein units (uncrosslinked, middle of chain) => 2 D-Alanine + Three disacharide linked murein units (pentapeptide crosslinked tetrapeptide (A2pm->D-ala) tetrapeptide corsslinked tetrapeptide (A2pm->D-ala)) (middle of chain)  (extracellular space)
   Genes: WP_013498438.1

111. Murein D,D-carboxypeptidase (murein5px4px4p) (periplasm) (MDDCP2ex), EC 3.4.16.4
   H2O + Three disacharide linked murein units (pentapeptide crosslinked tetrapeptide (A2pm->D-ala) tetrapeptide corsslinked tetrapeptide (A2pm->D-ala)) (middle of chain) => D-Alanine + Three disacharide linked murein units (tetrapeptide crosslinked tetrapeptide (A2pm->D-ala) & tetrapeptide corsslinked tetrapeptide (A2pm->D-ala)) (middle of chain)  (extracellular space)
   Genes: WP_013498262.1 or WP_013499379.1

112. Undecaprenyl-diphosphatase (periplasm) (UDCPDPex)
   H2O + Undecaprenyl diphosphate => H+ + Phosphate + Undecaprenyl phosphate  (extracellular space)
   Genes: WP_013498430.1

113. Undecaprenyl phosphate transport (external to cytoplasm) (UDCPPtexi)
   Undecaprenyl phosphate [extracellular space] => Undecaprenyl phosphate [cytosol]

114. Undecaprenol-phosphate galactosephosphotransferase (UDCPGT)
   2 H+ + Undecaprenyl phosphate + UDPgalactose => UMP + Undecaprenyl diphosphate galactose  (cytosol)

115. Undecaprenyl-diphosphatase (UDCPDP)
   H2O + Undecaprenyl diphosphate => H+ + Phosphate + Undecaprenyl phosphate  (cytosol)
   Genes: WP_013498238.1 or WP_013498430.1

116. UDPglucose 6-dehydrogenase (UDPGD), EC 1.1.1.22
   H2O + 2 NAD+ + UDPglucose => 3 H+ + 2 NADH + UDP-D-glucuronate  (cytosol)
   Genes: WP_013497160.1